One subsystem of blankName (JBiaggi/GECKO), a genome-scale metabolic model of Yarrowia lipolytica CLIB122: 4 reactions and 3 genes.

reaction | equation | compartment | EC | gene rule | PMID
2-oxoadipate dehydrogenase | NAD [mitochondrion] + 2-oxoadipic acid [mitochondrion] + CoA [mitochondrion] + 404.796 prot_Q6CDN6 [cytoplasm] -> glutaryl-CoA [mitochondrion] + NADH [mitochondrion] + CO2 [mitochondrion] | several | - | YALI0B22550g | -
crotonyl-CoA hydratase | crotonoyl-CoA [mitochondrion] + H2O [mitochondrion] + 1.62349 prot_Q6C0L1 [cytoplasm] -> (S)-3-hydroxybutanoyl-CoA [mitochondrion] | several | - | YALI0F23749g | -
crotonyl-CoA hydratase (reversible) | (S)-3-hydroxybutanoyl-CoA [mitochondrion] + 2.04165 prot_Q6C0L1 [cytoplasm] -> crotonoyl-CoA [mitochondrion] + H2O [mitochondrion] | several | - | YALI0F23749g | -
(S)-3-Hydroxybutanoyl-CoA oxidoreductase | (S)-3-hydroxybutanoyl-CoA [mitochondrion] + NAD [mitochondrion] + 0.881552 prot_Q6CF43 [cytoplasm] -> acetoacetyl-CoA [mitochondrion] + H+_p+1 [mitochondrion] + NADH [mitochondrion] | several | - | YALI0B10406g | -

Genes: YALI0B22550g, YALI0F23749g, YALI0B10406g

Subsystem: Lysine degradation